A KEGG organism pathway
Organism: Dyella terrae (Prokaryotes > Bacteria > other Gammaproteobacteria > Dyella)
Genes are placed on KEGG's reference pathway by orthology. The organism may not use every step.

[Reactions]
Nitrate => Nitrite. Nitrite + Acceptor + H2O <=> Nitrate + Reduced acceptor (R00798, EC 1.7.99.-). Catalysed by nitrate reductase (cytochrome): DYST_01286.
Nitrate => Nitrite. 2 Ferrocytochrome + Nitrate <=> 2 Ferricytochrome + Nitrite + H2O (R03071, EC 1.9.6.1). Catalysed by nitrate reductase (cytochrome): DYST_01286.

Name of this pathway: Nitrogen cycle - Dyella terrae
KEGG pathway dta01310
Class: Pathway map
